Cofactor and Prosthetic Group Biosynthesis in Pantoea dispersa
Subsystem of Pantoea.dispersa_24_model (LanCong07/maize), a genome-scale metabolic model of Pantoea dispersa. It holds 19 reactions and 2 genes.
The model file names no subsystems; reactions are grouped by the subsystem or pathway that their identifiers have in BiGG, VMH, KEGG or MetaCyc, so a group may be only a fragment of its pathway.

1. 4-amino-2-methyl-5-phosphomethylpyrimidine synthetase
   5-amino-1-(5-phospho-D-ribosyl)imidazole + H2O + NAD+ -> 4-Amino-2-methyl-5-phosphomethylpyrimidine + 2 Formate + 3 H+ + NADH  (cytosol)
   Genes: bin2_fa_9

2. Phosphomethylpyrimidine kinase, EC 2.7.4.7
   4-Amino-2-methyl-5-phosphomethylpyrimidine + ATP -> 2-Methyl-4-amino-5-hydroxymethylpyrimidine diphosphate + ADP  (cytosol)

3. Thiamine-phosphate diphosphorylase, EC 2.5.1.3
   2-Methyl-4-amino-5-hydroxymethylpyrimidine diphosphate + 4-Methyl-5-(2-phosphoethyl)-thiazole + H+ -> Diphosphate + Thiamin monophosphate  (cytosol)

4. Thiamine-phosphate kinase, EC 2.7.4.16
   ATP + Thiamin monophosphate -> ADP + Thiamine diphosphate  (cytosol)

5. Fe(III) reduction
   FADH2 + 2 Iron (Fe3+) -> FAD + 2 Fe2+ + 2 H+  (cytosol)

6. Isopentenyl-diphosphate D-isomerase, EC 5.3.3.2
   Isopentenyl diphosphate <-> Dimethylallyl diphosphate  (cytosol)

7. Dimethylallyltranstransferase, EC 2.5.1.1
   Dimethylallyl diphosphate + Isopentenyl diphosphate -> Geranyl diphosphate + Diphosphate  (cytosol)

8. Geranyltranstransferase, EC 2.5.1.10
   Geranyl diphosphate + Isopentenyl diphosphate -> Farnesyl diphosphate + Diphosphate  (cytosol)

9. Octaprenyl pyrophosphate synthase, EC 2.5.1.90
   Farnesyl diphosphate + 5 Isopentenyl diphosphate -> All-trans-Octaprenyl diphosphate + 5 Diphosphate  (cytosol)

10. 1,4-dihydroxy-2-naphthoate octaprenyltransferase
   1,4-Dihydroxy-2-naphthoate + All-trans-Octaprenyl diphosphate -> 2-Demethylmenaquinone 8 + CO2 + H+ + Diphosphate  (cytosol)

11. Nicotinamide-nucleotide amidase, EC 3.5.1.42
   H2O + NMN -> Ammonium + Nicotinate D-ribonucleotide  (cytosol)

12. Naphthoate synthase, EC 4.1.3.36
   O-Succinylbenzoyl-CoA -> CoA + 1,4-Dihydroxy-2-naphthoate  (cytosol)

13. Pantothenate kinase, EC 2.7.1.33
   ATP + (R)-Pantothenate -> D-4'-Phosphopantothenate + ADP + H+  (cytosol)
   Genes: bin2_fa_2

14. Phosphopantothenate-cysteine ligase, EC 6.3.2.5
   D-4'-Phosphopantothenate + CTP + L-Cysteine -> N-((R)-4-Phosphopantothenoyl)-L-cysteine + CMP + H+ + Diphosphate  (cytosol)

15. Phosphopantothenoylcysteine decarboxylase, EC 4.1.1.36
   N-((R)-4-Phosphopantothenoyl)-L-cysteine + H+ -> CO2 + Pantetheine 4'-phosphate  (cytosol)

16. Pantetheine-phosphate adenylyltransferase, EC 2.7.7.3
   ATP + H+ + Pantetheine 4'-phosphate -> Dephospho-CoA + Diphosphate  (cytosol)

17. Pyridoxine kinase, EC 2.7.1.35
   ATP + Pyridoxine -> ADP + H+ + Pyridoxine 5'-phosphate  (cytosol)

18. Pyridoxine 5'-phosphate oxidase (anaerboic
   NAD+ + Pyridoxine 5'-phosphate -> H+ + NADH + Pyridoxal 5'-phosphate  (cytosol)

19. Riboflavin kinase, EC 2.7.1.26
   ATP + Riboflavin C17H20N4O6 -> ADP + FMN C17H19N4O9P + H+  (cytosol)

Genes: bin2_fa_9, bin2_fa_2